blankName (saracardoso/Metabolic_Models): Transport reactions (part 2 of 21)
Organism: Homo sapiens
4034 reactions and 586 genes.

169. MAR06144
   20-hydroxy-arachidonate [cytosol] + HCO3- [extracellular] + S-glutathionyl-ethacrynic acid [extracellular] → 20-hydroxy-arachidonate [extracellular] + HCO3- [cytosol] + S-glutathionyl-ethacrynic acid [cytosol]
   Genes: SLCO1B1
   Evidence: PMID 14579113, 11076396 Closed in the default model.

170. MAR01899
   HCO3- [cytosol] + noradrenaline [extracellular] + S-glutathionyl-2-4-dinitrobenzene [cytosol] → HCO3- [extracellular] + noradrenaline [cytosol] + S-glutathionyl-2-4-dinitrobenzene [extracellular]
   Genes: SLC7A9 or SLCO1A2 or SLCO1B3
   Evidence: PMID 14579113 Closed in the default model.

171. MAR06221
   GSH [cytosol] + HCO3- [cytosol] + leukotriene A4 [extracellular] ⇌ GSH [extracellular] + HCO3- [extracellular] + leukotriene A4 [cytosol]
   Genes: SLCO2A1
   Evidence: PMID 11076394, 11076396, 14579113

172. MAR06222
   GSH [cytosol] + HCO3- [cytosol] + leukotriene B4 [extracellular] ⇌ GSH [extracellular] + HCO3- [extracellular] + leukotriene B4 [cytosol]
   Genes: SLCO2A1
   Evidence: PMID 11076394, 11076396, 14579113

173. MAR06235
   GSH [cytosol] + HCO3- [cytosol] + prostaglandin F1alpha [extracellular] ⇌ GSH [extracellular] + HCO3- [extracellular] + prostaglandin F1alpha [cytosol]
   Genes: SLCO2A1
   Evidence: PMID 11076394, 11076396, 14579113

174. Bicarbonate Transport (HCl/ (Hcl/NaHCO3 Exchange) (MAR01525)
   chloride [cytosol] + H+ [cytosol] + HCO3- [extracellular] + Na+ [extracellular] ⇌ chloride [extracellular] + H+ [extracellular] + HCO3- [cytosol] + Na+ [cytosol]
   Genes: SLC4A8 or SLC4A10
   Evidence: PMID 14722772

175. MAR04956
   2 chloride [extracellular] + K+ [extracellular] + Na+ [extracellular] → 2 chloride [cytosol] + K+ [cytosol] + Na+ [cytosol]
   Genes: SLC12A2 or SLC12A1
   Evidence: PMID 12739168, 8640224

176. MAR05990
   chloride [cytosol] + K+ [cytosol] → chloride [extracellular] + K+ [extracellular]
   Genes: SLC12A7 or SLC12A4 or SLC12A5 or SLC12A6
   Evidence: PMID 12739168, 8663127

177. MAR05454
   chloride [extracellular] + 2 Na+ [extracellular] + taurine [extracellular] → chloride [cytosol] + 2 Na+ [cytosol] + taurine [cytosol]
   Genes: SLC6A6
   Evidence: PMID 12719981 Closed in the default model.

178. Betaine Transport by Bgt (MAR09873)
   betaine [extracellular] + chloride [extracellular] + Na+ [extracellular] ⇌ betaine [cytosol] + chloride [cytosol] + Na+ [cytosol]
   Genes: SLC6A12

179. MAR08890
   betaine [cytosol] → betaine [mitochondria] Closed in the default model.

180. 2-Methylbutyrylglycine Transport, Extracellular (MAR11450)
   chloride [cytosol] + 3 Na+ [cytosol] + 2-methylbutyrylglycine [cytosol] ⇌ chloride [extracellular] + 3 Na+ [extracellular] + 2-methylbutyrylglycine [extracellular]
   Genes: SLC6A5
   Evidence: PMID 16899062, 2345678, 15817498, 12719981

181. MAR05455
   chloride [extracellular] + glycine [extracellular] + 2 Na+ [extracellular] → chloride [cytosol] + glycine [cytosol] + 2 Na+ [cytosol]
   Genes: SLC6A9 or SLC6A14
   Evidence: PMID 12719981 Closed in the default model.

182. 3-Methyl-Crotonyl-Glycine Transport, Extracellular (MAR11453)
   chloride [cytosol] + 3 Na+ [cytosol] + 3-methylcrotonoylglycine [cytosol] → chloride [extracellular] + 3 Na+ [extracellular] + 3-methylcrotonoylglycine [extracellular]
   Genes: SLC6A5
   Evidence: PMID 20649585, 12719981 Closed in the default model.

183. MAR05457
   chloride [extracellular] + glycine [extracellular] + 3 Na+ [extracellular] → chloride [cytosol] + glycine [cytosol] + 3 Na+ [cytosol]
   Genes: SLC6A5 Closed in the default model.

184. Isovalerylglycine Transport, Extracellular (MAR11456)
   chloride [cytosol] + 3 Na+ [cytosol] + isovalerylglycine [cytosol] ⇌ chloride [extracellular] + 3 Na+ [extracellular] + isovalerylglycine [extracellular]
   Genes: SLC6A5
   Evidence: PMID 20649585, 12719981

185. MAR06058
   chloride [extracellular] → chloride [cytosol]
   Genes: SLC26A7 or SLC26A9
   Evidence: PMID 12811560 Closed in the default model.

186. CLCFTRtm (MAR13077)
   chloride [cytosol] → chloride [mitochondria] Closed in the default model.

187. Chloride Hydroxide Mitochondrial Transport (MAR13027)
   hydroxide [cytosol] + chloride [mitochondria] → chloride [cytosol] + hydroxide [mitochondria] Closed in the default model.

188. MAR08745
   hydroxide [cytosol] + thiamin-P [mitochondria] ⇌ hydroxide [mitochondria] + thiamin-P [cytosol]

189. MAR08747
   2 hydroxide [mitochondria] + thiamin-PP [cytosol] → 2 hydroxide [cytosol] + thiamin-PP [mitochondria]

190. MAR06533
   2 chloride [extracellular] + hydroxide [cytosol] → 2 chloride [cytosol] + hydroxide [extracellular]
   Genes: SLC26A6 Closed in the default model.

191. MAR07682
   5-formyl-THF [cytosol] + hydroxide [extracellular] → 5-formyl-THF [extracellular] + hydroxide [cytosol]
   Genes: SLC19A1
   Evidence: PMID 9602167 Closed in the default model.

192. 5-Formyltetrahydrofolate Transport via Anion Exchange (MAR00050)
   5-formyl-THF [extracellular] + H2O [cytosol] ⇌ 5-formyl-THF [cytosol] + H2O [extracellular]
   Genes: SLC19A1
   Evidence: PMID 11375437, 14770311

193. MAR07685
   hydroxide [extracellular] + THF [cytosol] ⇌ hydroxide [cytosol] + THF [extracellular]
   Genes: SLC19A1
   Evidence: PMID 9602167

194. MAR07686
   hydroxide [cytosol] + thiamin-P [extracellular] → hydroxide [extracellular] + thiamin-P [cytosol]
   Genes: SLC19A1
   Evidence: PMID 9602167 Closed in the default model.

195. MAR07683
   5-methyl-THF [cytosol] + hydroxide [extracellular] → 5-methyl-THF [extracellular] + hydroxide [cytosol]
   Genes: SLC19A1
   Evidence: PMID 9602167 Closed in the default model.

196. 5-Methyltetrahydrofolate Transport via Anion Exchange (MAR00053)
   5-methyl-THF [extracellular] + H2O [cytosol] ⇌ 5-methyl-THF [cytosol] + H2O [extracellular]
   Genes: SLC19A1
   Evidence: PMID 11375437, 14770311

197. MAR03916
   5-methyl-THF [cytosol] → 5-methyl-THF [extracellular]
   Genes: FOLR1 or FOLR3 Closed in the default model.

198. Hydroxyprogesterone Transport, Antiport (MAR11647)
   20alpha-hydroxy-4-pregnen-3-one [extracellular] + hydroxide [cytosol] → 20alpha-hydroxy-4-pregnen-3-one [cytosol] + hydroxide [extracellular]
   Genes: SLC19A1
   Evidence: PMID 17687501 Closed in the default model.

199. MAR07977
   20alpha-hydroxy-4-pregnen-3-one [cytosol] ⇌ 20alpha-hydroxy-4-pregnen-3-one [extracellular]

200. Hydroxyprogesterone Transport, Active (MAR11573)
   20alpha-hydroxy-4-pregnen-3-one [extracellular] + ATP [cytosol] + H2O [cytosol] + Na+ [extracellular] → 20alpha-hydroxy-4-pregnen-3-one [cytosol] + ADP [cytosol] + H+ [cytosol] + Na+ [cytosol] + Pi [cytosol]
   Evidence: PMID 14980004 Closed in the default model.

201. MAR07684
   folate [cytosol] + hydroxide [extracellular] → folate [extracellular] + hydroxide [cytosol]
   Genes: SLC19A1
   Evidence: PMID 9602167 Closed in the default model.

202. MAR05007
   folate [extracellular] → folate [cytosol]
   Genes: FOLR1 or FOLR3 or FOLR2
   Evidence: PMID 14739191, 14977409, 14998787, 16109384, 16171773, 16750224 Closed in the default model.

203. MAR05006
   folate [cytosol] → folate [mitochondria]
   Evidence: PMID 14739191, 14977409, 14998787, 16109384, 16171773, 16750224

204. Folate Transport by ABCa11 (MAR09882)
   ATP [cytosol] + folate [cytosol] + H2O [cytosol] → ADP [cytosol] + folate [extracellular] + H+ [cytosol] + Pi [cytosol]
   Genes: ABCB4 or ABCC2 or ABCC1 or ABCC5 or ABCG2 or ABCC11 or ABCC4 Closed in the default model.

205. Folate Transport via Anion Antiport (MAR01047), EC 3.1.3.11
   folate [extracellular] + H2O [cytosol] → folate [cytosol] + H2O [extracellular]
   Genes: SLC19A1
   Evidence: PMID 11375437, 14770311 Closed in the default model.

206. Folate Transport by Oats (MAR09884)
   folate [extracellular] + sulfate [cytosol] ⇌ folate [cytosol] + sulfate [extracellular]
   Genes: SLC22A7 or SLC22A8 or SLC22A11

207. MAR04946
   2 HCO3- [cytosol] + sulfate [extracellular] → 2 HCO3- [extracellular] + sulfate [cytosol]
   Genes: SLC26A3 or SLC26A8 or SLC26A1 or SLC26A7 or SLC26A2 or SLC26A9 or SLC26A11
   Evidence: PMID 12759755 Closed in the default model.

208. Transport of Phosphoenolpyruvate (MAR09112), EC 1.5.1.2
   HCO3- [extracellular] + PEP [cytosol] ⇌ HCO3- [cytosol] + PEP [extracellular]

209. MAR01900
   HCO3- [cytosol] + noradrenaline [extracellular] + S-glutathionyl-ethacrynic acid [cytosol] → HCO3- [extracellular] + noradrenaline [cytosol] + S-glutathionyl-ethacrynic acid [extracellular]
   Genes: SLC7A9 or SLCO1A2 or SLCO1B3
   Evidence: PMID 14579113 Closed in the default model.

210. Transport of Deoxycholate, Antiport with Bicarbonate (MAR10015)
   3alpha,12alpha-dihydroxy-5beta-cholanate [cytosol] + HCO3- [extracellular] ⇌ HCO3- [cytosol] + 3alpha,12alpha-dihydroxy-5beta-cholanate [extracellular]
   Evidence: PMID 9334206

211. MAR01901
   glutathionyl-leukotriene C4 [cytosol] + HCO3- [cytosol] + serotonin [extracellular] → glutathionyl-leukotriene C4 [extracellular] + HCO3- [extracellular] + serotonin [cytosol]
   Genes: SLC7A9 or SLCO1A2 or SLCO1B3
   Evidence: PMID 14579113 Closed in the default model.

212. Transport of Taurodeoxycholate, Antiport with Bicarbonate (MAR10021)
   HCO3- [extracellular] + taurodeoxycholate [cytosol] ⇌ HCO3- [cytosol] + taurodeoxycholate [extracellular]
   Evidence: PMID 9334206

213. MAR01902
   HCO3- [cytosol] + serotonin [extracellular] + S-glutathionyl-2-4-dinitrobenzene [cytosol] → HCO3- [extracellular] + serotonin [cytosol] + S-glutathionyl-2-4-dinitrobenzene [extracellular]
   Genes: SLC7A9 or SLCO1A2 or SLCO1B3
   Evidence: PMID 14579113 Closed in the default model.

214. Transport of 5Beta-Cholestane-3Alpha, 7Alpha, 12Alpha, 24S, 25-Pentol, Atiport with Bicarbonate (MAR10156)
   HCO3- [extracellular] + 5beta-cholestane-3alpha,7alpha,12alpha,24s,25-pentol [cytosol] → HCO3- [cytosol] + 5beta-cholestane-3alpha,7alpha,12alpha,24s,25-pentol [extracellular]
   Evidence: PMID 9334206 Closed in the default model.

215. MAR01903
   HCO3- [cytosol] + serotonin [extracellular] + S-glutathionyl-ethacrynic acid [cytosol] → HCO3- [extracellular] + serotonin [cytosol] + S-glutathionyl-ethacrynic acid [extracellular]
   Genes: SLC7A9 or SLCO1A2 or SLCO1B3
   Evidence: PMID 14579113 Closed in the default model.

216. Malonate Transport, Antiport with Bicarbonate (MAR10362)
   HCO3- [extracellular] + malonate [cytosol] → HCO3- [cytosol] + malonate [extracellular]
   Evidence: PMID 3627105 Closed in the default model.

217. MAR01904
   acetylcholine [extracellular] + glutathionyl-leukotriene C4 [cytosol] + HCO3- [cytosol] → acetylcholine [cytosol] + glutathionyl-leukotriene C4 [extracellular] + HCO3- [extracellular]
   Genes: SLC7A9 or SLCO1A2 or SLCO1B3
   Evidence: PMID 14579113 Closed in the default model.

218. MAR06245
   acetylcholine [cytosol] → acetylcholine [extracellular]
   Genes: SLC22A2 or SLC22A3 or SLC22A1
   Evidence: PMID 12883891 Closed in the default model.

219. MAR01905
   acetylcholine [extracellular] + HCO3- [cytosol] + S-glutathionyl-2-4-dinitrobenzene [cytosol] → acetylcholine [cytosol] + HCO3- [extracellular] + S-glutathionyl-2-4-dinitrobenzene [extracellular]
   Genes: SLC7A9 or SLCO1A2 or SLCO1B3
   Evidence: PMID 14579113 Closed in the default model.

220. MAR07681
   3 acetylcholine [cytosol] + 2 ATP [cytosol] + 2 H2O [cytosol] → 3 acetylcholine [extracellular] + 2 ADP [cytosol] + 2 H+ [cytosol] + 2 Pi [cytosol]
   Genes: SLC18A3 Closed in the default model.

221. MAR01906
   acetylcholine [extracellular] + HCO3- [cytosol] + S-glutathionyl-ethacrynic acid [cytosol] → acetylcholine [cytosol] + HCO3- [extracellular] + S-glutathionyl-ethacrynic acid [extracellular]
   Genes: SLC7A9 or SLCO1A2 or SLCO1B3
   Evidence: PMID 14579113 Closed in the default model.

222. MAR08363
   acetylcholine [cytosol] → acetylcholine [nucleus] Closed in the default model.

223. Acetylcholine Secretion via Secretory Vesicle (ATP Driven) (MAR00058)
   acetylcholine [cytosol] + ATP [cytosol] + H2O [cytosol] → acetylcholine [extracellular] + ADP [cytosol] + H+ [cytosol] + Pi [cytosol]
   Genes: SLC18A3
   Evidence: PMID 12827358, 15383652 Closed in the default model.

224. MAR06216
   acetylcholine [extracellular] + GSH [cytosol] + HCO3- [cytosol] → acetylcholine [cytosol] + GSH [extracellular] + HCO3- [extracellular]
   Genes: SLCO1A2 and SLCO1B3
   Evidence: PMID 14579113 Closed in the default model.

225. Ursodeoxycholic acid 3-sulfate transport via bicarbonate countertransport (MAR12304)
   HCO3- [cytosol] + Ursodeoxycholic acid 3-sulfate [extracellular] ⇌ HCO3- [extracellular] + Ursodeoxycholic acid 3-sulfate [cytosol]
   Genes: SLCO1B3 or SLCO1B1
   Evidence: PMID 19131563

226. Ursodeoxycholic acid 3-sulfate ABC bile acid transporter (MAR12303)
   ATP [cytosol] + H2O [cytosol] + Ursodeoxycholic acid 3-sulfate [cytosol] → ADP [cytosol] + H+ [cytosol] + Pi [cytosol] + Ursodeoxycholic acid 3-sulfate [extracellular]
   Genes: ABCC2 or ABCC3 or ABCG2 or ABCC4
   Evidence: PMID 19131563, 25210150 Closed in the default model.

227. MAR01907
   dopamine [extracellular] + glutathionyl-leukotriene C4 [cytosol] + HCO3- [cytosol] → dopamine [cytosol] + glutathionyl-leukotriene C4 [extracellular] + HCO3- [extracellular]
   Genes: SLC7A9 or SLCO1A2 or SLCO1B3
   Evidence: PMID 14579113 Closed in the default model.

228. MAR06732
   dopamine [cytosol] ⇌ dopamine [extracellular]
   Genes: SLC22A2 or SLC22A3 or SLC29A4 or SLC22A1
   Evidence: PMID 12883891

229. MAR01908
   dopamine [extracellular] + HCO3- [cytosol] + S-glutathionyl-2-4-dinitrobenzene [cytosol] → dopamine [cytosol] + HCO3- [extracellular] + S-glutathionyl-2-4-dinitrobenzene [extracellular]
   Genes: SLC7A9 or SLCO1A2 or SLCO1B3
   Evidence: PMID 14579113 Closed in the default model.

230. MAR07636
   2 ATP [cytosol] + 3 dopamine [cytosol] + 2 H2O [cytosol] → 2 ADP [cytosol] + 3 dopamine [extracellular] + 2 H+ [cytosol] + 2 Pi [cytosol]
   Genes: SLC18A1 or SLC18A2 Closed in the default model.

231. MAR01909
   dopamine [extracellular] + HCO3- [cytosol] + S-glutathionyl-ethacrynic acid [cytosol] → dopamine [cytosol] + HCO3- [extracellular] + S-glutathionyl-ethacrynic acid [extracellular]
   Genes: SLC7A9 or SLCO1A2 or SLCO1B3
   Evidence: PMID 14579113 Closed in the default model.

232. Secretion of Dopamine via Secretory Vesicle (ATP Driven) (MAR00334), EC 2.1.1.6
   ATP [cytosol] + dopamine [cytosol] + H2O [cytosol] → ADP [cytosol] + dopamine [extracellular] + H+ [cytosol] + Pi [cytosol]
   Genes: SLC18A1 or SLC18A2
   Evidence: PMID 12827358, 15383652 Closed in the default model.

233. MAR06217
   dopamine [extracellular] + GSH [cytosol] + HCO3- [cytosol] → dopamine [cytosol] + GSH [extracellular] + HCO3- [extracellular]
   Genes: SLCO1A2 and SLCO1B3
   Evidence: PMID 14579113 Closed in the default model.

234. MAR06733
   dopamine [extracellular] + 2 Na+ [extracellular] → dopamine [cytosol] + 2 Na+ [cytosol]
   Genes: SLC6A2 or SLC6A3 Closed in the default model.

235. MAR09614
   dopamine [extracellular] + Na+ [extracellular] → dopamine [cytosol] + Na+ [cytosol]
   Genes: SLC6A3 Closed in the default model.

236. Dopa Transport by Ent4 (MAR09878)
   dopamine [extracellular] + H+ [extracellular] → dopamine [cytosol] + H+ [cytosol]
   Genes: SLC29A4 Closed in the default model.

237. MAR04433
   glutathionyl-leukotriene C4 [cytosol] + HCO3- [cytosol] + histamine [extracellular] → glutathionyl-leukotriene C4 [extracellular] + HCO3- [extracellular] + histamine [cytosol]
   Genes: SLCO1A2 and SLCO1B3
   Evidence: PMID 14579113 Closed in the default model.

238. MAR04999
   histamine [cytosol] → histamine [extracellular]
   Genes: SLC22A2 or SLC22A3 or SLC22A1
   Evidence: PMID 12883891 Closed in the default model.

239. MAR04434
   HCO3- [cytosol] + histamine [extracellular] + S-glutathionyl-2-4-dinitrobenzene [cytosol] → HCO3- [extracellular] + histamine [cytosol] + S-glutathionyl-2-4-dinitrobenzene [extracellular]
   Genes: SLCO1A2 and SLCO1B3
   Evidence: PMID 14579113 Closed in the default model.

240. MAR07633
   2 ATP [cytosol] + 2 H2O [cytosol] + 3 histamine [cytosol] → 2 ADP [cytosol] + 2 H+ [cytosol] + 3 histamine [extracellular] + 2 Pi [cytosol]
   Genes: SLC18A1 or SLC18A2

241. MAR04435
   HCO3- [cytosol] + histamine [extracellular] + S-glutathionyl-ethacrynic acid [cytosol] → HCO3- [extracellular] + histamine [cytosol] + S-glutathionyl-ethacrynic acid [extracellular]
   Genes: SLCO1A2 and SLCO1B3
   Evidence: PMID 14579113 Closed in the default model.

242. Histamine Secretion via Secretory Vesicle (ATP Driven) (MAR01442), EC 2.7.1.1
   ATP [cytosol] + H2O [cytosol] + histamine [cytosol] → ADP [cytosol] + H+ [cytosol] + histamine [extracellular] + Pi [cytosol]
   Genes: SLC18A1 or SLC18A2
   Evidence: PMID 12827358, 15383652 Closed in the default model.

243. MAR04436
   GSH [cytosol] + HCO3- [cytosol] + histamine [extracellular] → GSH [extracellular] + HCO3- [extracellular] + histamine [cytosol]
   Genes: SLCO1A2 and SLCO1B3
   Evidence: PMID 14579113 Closed in the default model.

244. S-Adenosyl-L-Methionine:Histamine N-Tele-Methyltransferase, Extracellular (MAR11777)
   histamine + SAM → H+ + SAH + N-methylhistamine  (extracellular)
   Genes: HNMT
   Evidence: PMID 12358773

245. MAR05432
   HCO3- [cytosol] + Na+ [cytosol] → HCO3- [extracellular] + Na+ [extracellular]
   Genes: SLC4A7

246. MAR05448
   HCO3- [cytosol] + 2 Na+ [cytosol] → HCO3- [extracellular] + 2 Na+ [extracellular]
   Genes: SLC4A4 or SLC4A5
   Evidence: PMID 14722772 Closed in the default model.

247. MAR06061
   GSH [cytosol] + HCO3- [cytosol] + taurolithocholate [extracellular] → GSH [extracellular] + HCO3- [extracellular] + taurolithocholate [cytosol]
   Genes: SLCO1A2 and SLCO1B3
   Evidence: PMID 11076394, 11076396, 14579113 Closed in the default model.

248. Transprot of Taurolithocholate, Peroxisomal (MAR11365)
   taurolithocholate [cytosol] → taurolithocholate [peroxisome] Closed in the default model.

249. MAR06063
   GSH [cytosol] + HCO3- [cytosol] + ursodeoxycholate [extracellular] → GSH [extracellular] + HCO3- [extracellular] + ursodeoxycholate [cytosol]
   Genes: SLCO1A2 and SLCO1B3
   Evidence: PMID 11076394, 11076396, 14579113 Closed in the default model.

250. Transport of Bile Acid, Ursodeoxycholate, Active Transport (MAR10453)
   ATP [cytosol] + H2O [cytosol] + ursodeoxycholate [cytosol] → ADP [cytosol] + H+ [cytosol] + Pi [cytosol] + ursodeoxycholate [extracellular]
   Genes: ABCC2 or ABCB11 or ABCC3 or ABCC4
   Evidence: PMID 19498215 Closed in the default model.

251. MAR06077
   glutathionyl-leukotriene C4 [cytosol] + HCO3- [cytosol] + ursodeoxycholate [extracellular] → glutathionyl-leukotriene C4 [extracellular] + HCO3- [extracellular] + ursodeoxycholate [cytosol]
   Genes: SLCO1A2 and SLCO1B3
   Evidence: PMID 11076394, 11076396, 14579113 Closed in the default model.

252. MAR06079
   HCO3- [cytosol] + S-glutathionyl-ethacrynic acid [cytosol] + ursodeoxycholate [extracellular] → HCO3- [extracellular] + S-glutathionyl-ethacrynic acid [extracellular] + ursodeoxycholate [cytosol]
   Genes: SLCO1A2 and SLCO1B3
   Evidence: PMID 11076394, 11076396, 14579113 Closed in the default model.

253. Ursodeoxycholic acid transport via bicarbonate countertransport (MAR12306)
   HCO3- [cytosol] + ursodeoxycholate [extracellular] → HCO3- [extracellular] + ursodeoxycholate [cytosol]
   Genes: SLCO1B3 or SLCO1B1 or SLC51A or SLC51B
   Evidence: PMID 25210150, 26579438 Closed in the default model.

254. Ursodeoxycholic acid transport via sodium cotransport (MAR12307)
   2 Na+ [extracellular] + ursodeoxycholate [extracellular] → 2 Na+ [cytosol] + ursodeoxycholate [cytosol]
   Genes: SLC10A1 or SLC10A2
   Evidence: PMID 25210150, 26579438 Closed in the default model.

255. MAR06064
   GSH [cytosol] + HCO3- [cytosol] + tauroursodeoxycholate [extracellular] → GSH [extracellular] + HCO3- [extracellular] + tauroursodeoxycholate [cytosol]
   Genes: SLCO1A2 and SLCO1B3
   Evidence: PMID 11076394, 11076396, 14579113 Closed in the default model.

256. MAR06065
   glycoursodeoxycholate [extracellular] + GSH [cytosol] + HCO3- [cytosol] → glycoursodeoxycholate [cytosol] + GSH [extracellular] + HCO3- [extracellular]
   Genes: SLCO1A2 and SLCO1B3
   Evidence: PMID 11076394, 11076396, 14579113 Closed in the default model.

257. MAR06066
   GSH [cytosol] + HCO3- [cytosol] + sulfoglycolithocholate [extracellular] → GSH [extracellular] + HCO3- [extracellular] + sulfoglycolithocholate [cytosol]
   Genes: SLCO1A2 and SLCO1B3
   Evidence: PMID 11076394, 11076396, 14579113 Closed in the default model.

258. MAR06067
   GSH [cytosol] + HCO3- [cytosol] + sulfotaurolithocholate [extracellular] → GSH [extracellular] + HCO3- [extracellular] + sulfotaurolithocholate [cytosol]
   Genes: SLCO1A2 and SLCO1B3
   Evidence: PMID 11076394, 11076396, 14579113 Closed in the default model.

259. MAR06392
   ATP [cytosol] + H2O [cytosol] + sulfotaurolithocholate [cytosol] → ADP [cytosol] + H+ [cytosol] + Pi [cytosol] + sulfotaurolithocholate [extracellular]
   Genes: ABCC1
   Evidence: PMID 17404808 Closed in the default model.

260. MAR06089
   glutathionyl-leukotriene C4 [cytosol] + HCO3- [cytosol] + sulfotaurolithocholate [extracellular] → glutathionyl-leukotriene C4 [extracellular] + HCO3- [extracellular] + sulfotaurolithocholate [cytosol]
   Genes: SLCO1A2 and SLCO1B3
   Evidence: PMID 11076394, 11076396, 14579113 Closed in the default model.

261. MAR06091
   HCO3- [cytosol] + S-glutathionyl-ethacrynic acid [cytosol] + sulfotaurolithocholate [extracellular] → HCO3- [extracellular] + S-glutathionyl-ethacrynic acid [extracellular] + sulfotaurolithocholate [cytosol]
   Genes: SLCO1A2 and SLCO1B3
   Evidence: PMID 11076394, 11076396, 14579113 Closed in the default model.

262. MAR09621
   Na+ [extracellular] + sulfotaurolithocholate [extracellular] → Na+ [cytosol] + sulfotaurolithocholate [cytosol]
   Genes: SLC10A6

263. MAR06070
   HCO3- [cytosol] + lithocholate [extracellular] + S-glutathionyl-ethacrynic acid [cytosol] → HCO3- [extracellular] + lithocholate [cytosol] + S-glutathionyl-ethacrynic acid [extracellular]
   Genes: SLCO1A2 and SLCO1B3
   Evidence: PMID 11076394, 11076396, 14579113 Closed in the default model.

264. Transport of Lithocholate, Active Transport (MAR10010), EC 6.3.2.11
   ATP [cytosol] + H2O [cytosol] + lithocholate [cytosol] → ADP [cytosol] + H+ [cytosol] + lithocholate [extracellular] + Pi [cytosol]
   Genes: ABCB11 or ABCC3 or ABCC11
   Evidence: PMID 19498215 Closed in the default model.

265. Transport of Lithocholate, Sodium Symport (MAR10011)
   lithocholate [cytosol] + Na+ [cytosol] → lithocholate [extracellular] + Na+ [extracellular]
   Genes: SLC10A1
   Evidence: PMID 19498215 Closed in the default model.

266. MAR06072
   HCO3- [cytosol] + S-glutathionyl-2-4-dinitrobenzene [cytosol] + taurolithocholate [extracellular] → HCO3- [extracellular] + S-glutathionyl-2-4-dinitrobenzene [extracellular] + taurolithocholate [cytosol]
   Genes: SLCO1A2 and SLCO1B3
   Evidence: PMID 11076394, 11076396, 14579113 Closed in the default model.

267. MAR06073
   HCO3- [cytosol] + S-glutathionyl-ethacrynic acid [cytosol] + taurolithocholate [extracellular] → HCO3- [extracellular] + S-glutathionyl-ethacrynic acid [extracellular] + taurolithocholate [cytosol]
   Genes: SLCO1A2 and SLCO1B3
   Evidence: PMID 11076394, 11076396, 14579113 Closed in the default model.

268. MAR06074
   glutathionyl-leukotriene C4 [cytosol] + glycolithocholate [extracellular] + HCO3- [cytosol] → glutathionyl-leukotriene C4 [extracellular] + glycolithocholate [cytosol] + HCO3- [extracellular]
   Genes: SLCO1A2 and SLCO1B3
   Evidence: PMID 11076394, 11076396, 14579113 Closed in the default model.

269. MAR06075
   glycolithocholate [extracellular] + HCO3- [cytosol] + S-glutathionyl-2-4-dinitrobenzene [cytosol] → glycolithocholate [cytosol] + HCO3- [extracellular] + S-glutathionyl-2-4-dinitrobenzene [extracellular]
   Genes: SLCO1A2 and SLCO1B3
   Evidence: PMID 11076394, 11076396, 14579113 Closed in the default model.

270. MAR06076
   glycolithocholate [extracellular] + HCO3- [cytosol] + S-glutathionyl-ethacrynic acid [cytosol] → glycolithocholate [cytosol] + HCO3- [extracellular] + S-glutathionyl-ethacrynic acid [extracellular]
   Genes: SLCO1A2 and SLCO1B3
   Evidence: PMID 11076394, 11076396, 14579113 Closed in the default model.

271. MAR06080
   glutathionyl-leukotriene C4 [cytosol] + HCO3- [cytosol] + tauroursodeoxycholate [extracellular] → glutathionyl-leukotriene C4 [extracellular] + HCO3- [extracellular] + tauroursodeoxycholate [cytosol]
   Genes: SLCO1A2 and SLCO1B3
   Evidence: PMID 11076394, 11076396, 14579113 Closed in the default model.

272. MAR06082
   HCO3- [cytosol] + S-glutathionyl-ethacrynic acid [cytosol] + tauroursodeoxycholate [extracellular] → HCO3- [extracellular] + S-glutathionyl-ethacrynic acid [extracellular] + tauroursodeoxycholate [cytosol]
   Genes: SLCO1A2 and SLCO1B3
   Evidence: PMID 11076394, 11076396, 14579113 Closed in the default model.

273. MAR06084
   glycoursodeoxycholate [extracellular] + HCO3- [cytosol] + S-glutathionyl-2-4-dinitrobenzene [cytosol] → glycoursodeoxycholate [cytosol] + HCO3- [extracellular] + S-glutathionyl-2-4-dinitrobenzene [extracellular]
   Genes: SLCO1A2 and SLCO1B3
   Evidence: PMID 11076394, 11076396, 14579113 Closed in the default model.

274. MAR06085
   glycoursodeoxycholate [extracellular] + HCO3- [cytosol] + S-glutathionyl-ethacrynic acid [cytosol] → glycoursodeoxycholate [cytosol] + HCO3- [extracellular] + S-glutathionyl-ethacrynic acid [extracellular]
   Genes: SLCO1A2 and SLCO1B3
   Evidence: PMID 11076394, 11076396, 14579113 Closed in the default model.

275. MAR06087
   HCO3- [cytosol] + S-glutathionyl-2-4-dinitrobenzene [cytosol] + sulfoglycolithocholate [extracellular] → HCO3- [extracellular] + S-glutathionyl-2-4-dinitrobenzene [extracellular] + sulfoglycolithocholate [cytosol]
   Genes: SLCO1A2 and SLCO1B3
   Evidence: PMID 11076394, 11076396, 14579113 Closed in the default model.

276. MAR06088
   HCO3- [cytosol] + S-glutathionyl-ethacrynic acid [cytosol] + sulfoglycolithocholate [extracellular] → HCO3- [extracellular] + S-glutathionyl-ethacrynic acid [extracellular] + sulfoglycolithocholate [cytosol]
   Genes: SLCO1A2 and SLCO1B3
   Evidence: PMID 11076394, 11076396, 14579113 Closed in the default model.

277. MAR06092
   glutathionyl-leukotriene C4 [cytosol] + HCO3- [cytosol] + sulfochenodeoxycholate [extracellular] → glutathionyl-leukotriene C4 [extracellular] + HCO3- [extracellular] + sulfochenodeoxycholate [cytosol]
   Genes: SLCO1A2 and SLCO1B3
   Evidence: PMID 11076394, 11076396, 14579113 Closed in the default model.

278. Transport of Bile Acid, Sulfochenodeoxycholate, Active Transport (MAR10454)
   ATP [cytosol] + H2O [cytosol] + sulfochenodeoxycholate [cytosol] → ADP [cytosol] + H+ [cytosol] + Pi [cytosol] + sulfochenodeoxycholate [extracellular]
   Genes: ABCC2 or ABCC3 or ABCG2 or ABCC4
   Evidence: PMID 19498215 Closed in the default model.

279. MAR05439
   2 Na+ [extracellular] + sulfochenodeoxycholate [extracellular] → 2 Na+ [cytosol] + sulfochenodeoxycholate [cytosol]
   Genes: SLC10A1 or SLC10A2
   Evidence: PMID 11076396, 11819755, 17404808, 6384004

280. MAR06093
   HCO3- [cytosol] + S-glutathionyl-2-4-dinitrobenzene [cytosol] + sulfochenodeoxycholate [extracellular] → HCO3- [extracellular] + S-glutathionyl-2-4-dinitrobenzene [extracellular] + sulfochenodeoxycholate [cytosol]
   Genes: SLCO1A2 and SLCO1B3
   Evidence: PMID 11076394, 11076396, 14579113 Closed in the default model.

281. MAR06094
   HCO3- [cytosol] + S-glutathionyl-ethacrynic acid [cytosol] + sulfochenodeoxycholate [extracellular] → HCO3- [extracellular] + S-glutathionyl-ethacrynic acid [extracellular] + sulfochenodeoxycholate [cytosol]
   Genes: SLCO1A2 and SLCO1B3
   Evidence: PMID 11076394, 11076396, 14579113 Closed in the default model.

282. Chenodeoxycholic acid 3-sulfate transport via bicarbonate countertransport (MAR12182)
   HCO3- [cytosol] + sulfochenodeoxycholate [extracellular] → HCO3- [extracellular] + sulfochenodeoxycholate [cytosol]
   Genes: SLCO1B3 or SLCO1B1
   Evidence: PMID 19131563 Closed in the default model.

283. MAR06096
   HCO3- [cytosol] + thyroxine [extracellular] → HCO3- [extracellular] + thyroxine [cytosol]
   Genes: SLCO1A2 or SLCO4A1 or SLCO1B1 or SLCO1C1 Closed in the default model.

284. MAR06055
   thyroxine [cytosol] → thyroxine [extracellular]
   Genes: SLCO4A1 or SLCO1B1 or SLCO1C1 or SLC16A2 or SLCO3A1
   Evidence: PMID 12883891, 12856180, 11023036, 1554704, 18021224, 4553030, 793184, 8725559, 8781017, 12739169 Closed in the default model.

285. MAR06111
   glutathionyl-leukotriene C4 [cytosol] + HCO3- [cytosol] + thyroxine [extracellular] → glutathionyl-leukotriene C4 [extracellular] + HCO3- [extracellular] + thyroxine [cytosol]
   Genes: SLCO1A2 and SLCO1B3
   Evidence: PMID 14579113, 11076396 Closed in the default model.

286. MAR06112
   HCO3- [cytosol] + S-glutathionyl-2-4-dinitrobenzene [cytosol] + thyroxine [extracellular] → HCO3- [extracellular] + S-glutathionyl-2-4-dinitrobenzene [extracellular] + thyroxine [cytosol]
   Genes: SLCO1A2 and SLCO1B3
   Evidence: PMID 14579113, 11076396 Closed in the default model.

287. MAR06113
   HCO3- [cytosol] + S-glutathionyl-ethacrynic acid [cytosol] + thyroxine [extracellular] → HCO3- [extracellular] + S-glutathionyl-ethacrynic acid [extracellular] + thyroxine [cytosol]
   Genes: SLCO1A2 and SLCO1B3
   Evidence: PMID 14579113, 11076396 Closed in the default model.

288. MAR06098
   HCO3- [cytosol] + triiodothyronine [extracellular] → HCO3- [extracellular] + triiodothyronine [cytosol]
   Genes: SLCO1A2 or SLCO4A1 or SLCO1B3 or SLCO1B1 or SLCO1C1 Closed in the default model.

289. MAR06056
   triiodothyronine [cytosol] → triiodothyronine [extracellular]
   Genes: SLC16A2
   Evidence: PMID 12883891, 12856180, 11023036, 1554704, 18021224, 4553030, 793184, 8725559, 8781017, 12739169 Closed in the default model.

290. MAR06099
   GSH [cytosol] + HCO3- [cytosol] + triiodothyronine [extracellular] → GSH [extracellular] + HCO3- [extracellular] + triiodothyronine [cytosol]
   Genes: SLCO1A2 and SLCO1B3
   Evidence: PMID 11076394, 11076396, 14579113 Closed in the default model.

291. MAR06797
   triiodothyronine [cytosol] ⇌ triiodothyronine [endoplasmic reticulum]

292. MAR06115
   HCO3- [cytosol] + S-glutathionyl-2-4-dinitrobenzene [cytosol] + triiodothyronine [extracellular] → HCO3- [extracellular] + S-glutathionyl-2-4-dinitrobenzene [extracellular] + triiodothyronine [cytosol]
   Genes: SLCO1A2 and SLCO1B3
   Evidence: PMID 14579113, 11076396 Closed in the default model.

293. MAR06116
   HCO3- [cytosol] + S-glutathionyl-ethacrynic acid [cytosol] + triiodothyronine [extracellular] → HCO3- [extracellular] + S-glutathionyl-ethacrynic acid [extracellular] + triiodothyronine [cytosol]
   Genes: SLCO1A2 and SLCO1B3
   Evidence: PMID 14579113, 11076396 Closed in the default model.

294. MAR06100
   GSH [cytosol] + HCO3- [cytosol] + reverse triiodthyronine [extracellular] → GSH [extracellular] + HCO3- [extracellular] + reverse triiodthyronine [cytosol]
   Genes: SLCO1A2 and SLCO1B3
   Evidence: PMID 11076394, 11076396, 14579113 Closed in the default model.

295. MAR06257
   reverse triiodthyronine [cytosol] ⇌ reverse triiodthyronine [extracellular]
   Genes: SLCO4A1 or SLCO1B1 or SLCO1C1
   Evidence: PMID 12883891, 12856180, 11023036, 1554704, 18021224, 4553030, 793184, 8725559, 8781017, 12739169

296. MAR06117
   glutathionyl-leukotriene C4 [cytosol] + HCO3- [cytosol] + reverse triiodthyronine [extracellular] → glutathionyl-leukotriene C4 [extracellular] + HCO3- [extracellular] + reverse triiodthyronine [cytosol]
   Genes: SLCO1A2 and SLCO1B3
   Evidence: PMID 14579113, 11076396 Closed in the default model.

297. MAR06118
   HCO3- [cytosol] + reverse triiodthyronine [extracellular] + S-glutathionyl-2-4-dinitrobenzene [cytosol] → HCO3- [extracellular] + reverse triiodthyronine [cytosol] + S-glutathionyl-2-4-dinitrobenzene [extracellular]
   Genes: SLCO1A2 and SLCO1B3
   Evidence: PMID 14579113, 11076396 Closed in the default model.

298. MAR06119
   HCO3- [cytosol] + reverse triiodthyronine [extracellular] + S-glutathionyl-ethacrynic acid [cytosol] → HCO3- [extracellular] + reverse triiodthyronine [cytosol] + S-glutathionyl-ethacrynic acid [extracellular]
   Genes: SLCO1A2 and SLCO1B3
   Evidence: PMID 14579113, 11076396 Closed in the default model.

299. MAR06101
   HCO3- [cytosol] + prostaglandin E2 [extracellular] → HCO3- [extracellular] + prostaglandin E2 [cytosol]
   Genes: SLCO1A2 or SLCO4A1 or SLCO2A1 or SLCO3A1 Closed in the default model.

300. MAR08935
   ATP [cytosol] + H2O [cytosol] + prostaglandin E2 [cytosol] → ADP [cytosol] + H+ [cytosol] + Pi [cytosol] + prostaglandin E2 [extracellular]
   Genes: ABCC4 Closed in the default model.

301. MAR06102
   GSH [cytosol] + HCO3- [cytosol] + prostaglandin E2 [extracellular] → GSH [extracellular] + HCO3- [extracellular] + prostaglandin E2 [cytosol]
   Genes: SLCO1A2 and SLCO1B3
   Evidence: PMID 11076394, 11076396, 14579113 Closed in the default model.

302. Transport of Prostaglandin E2, Endoplasmatic Reticulum (MAR11366), EC 6.2.1.2
   prostaglandin E2 [endoplasmic reticulum] ⇌ prostaglandin E2 [cytosol]

303. MAR06121
   HCO3- [cytosol] + prostaglandin E2 [extracellular] + S-glutathionyl-2-4-dinitrobenzene [cytosol] → HCO3- [extracellular] + prostaglandin E2 [cytosol] + S-glutathionyl-2-4-dinitrobenzene [extracellular]
   Genes: SLCO1A2 and SLCO1B3
   Evidence: PMID 14579113, 11076396 Closed in the default model.

304. MAR06122
   HCO3- [cytosol] + prostaglandin E2 [extracellular] + S-glutathionyl-ethacrynic acid [cytosol] → HCO3- [extracellular] + prostaglandin E2 [cytosol] + S-glutathionyl-ethacrynic acid [extracellular]
   Genes: SLCO1A2 and SLCO1B3
   Evidence: PMID 14579113, 11076396 Closed in the default model.

305. MAR06246
   prostaglandin E2 [extracellular] → prostaglandin E2 [cytosol]
   Genes: SLC22A2 or SLC22A3 or SLCO2A1 or SLC22A1 or SLCO3A1
   Evidence: PMID 12883891, 12856180, 11023036, 1554704, 18021224, 4553030, 793184, 8725559, 8781017, 12739169 Closed in the default model.

306. MAR06103
   GSH [cytosol] + HCO3- [cytosol] + leukotriene C4 [extracellular] → GSH [extracellular] + HCO3- [extracellular] + leukotriene C4 [cytosol]
   Genes: SLCO1B1
   Evidence: PMID 11076394, 11076396, 14579113 Closed in the default model.

307. MAR01082
   leukotriene C4 [cytosol] → leukotriene C4 [extracellular]
   Genes: ABCC1
   Evidence: PMID 2753893, 10064732 Closed in the default model.

308. MAR06126
   glutathionyl-leukotriene C4 [cytosol] + HCO3- [cytosol] + leukotriene C4 [extracellular] → glutathionyl-leukotriene C4 [extracellular] + HCO3- [extracellular] + leukotriene C4 [cytosol]
   Genes: SLCO1B1
   Evidence: PMID 14579113, 11076396 Closed in the default model.

309. MAR06128
   HCO3- [cytosol] + leukotriene C4 [extracellular] + S-glutathionyl-ethacrynic acid [cytosol] → HCO3- [extracellular] + leukotriene C4 [cytosol] + S-glutathionyl-ethacrynic acid [extracellular]
   Genes: SLCO1B1
   Evidence: PMID 14579113, 11076396 Closed in the default model.

310. MAR08551
   HCO3- [cytosol] + leukotriene C4 [extracellular] → HCO3- [extracellular] + leukotriene C4 [cytosol]
   Genes: SLCO1B3 or SLCO1B1 Closed in the default model.

311. Leukotriene Transport by ABCa8 (MAR09893)
   ATP [cytosol] + H2O [cytosol] + leukotriene C4 [extracellular] → ADP [cytosol] + H+ [cytosol] + leukotriene C4 [cytosol] + Pi [cytosol]
   Genes: ABCA8 Closed in the default model.

312. MAR06105
   GSH [cytosol] + HCO3- [cytosol] + thromboxane B2 [extracellular] → GSH [extracellular] + HCO3- [extracellular] + thromboxane B2 [cytosol]
   Genes: SLCO1B1
   Evidence: PMID 11076394, 11076396, 14579113 Closed in the default model.

313. MAR06253
   thromboxane B2 [cytosol] ⇌ thromboxane B2 [extracellular]
   Genes: SLC22A10
   Evidence: PMID 12883891, 12856180, 11023036, 1554704, 18021224, 4553030, 793184, 8725559, 8781017, 12739169

314. MAR06145
   glutathionyl-leukotriene C4 [cytosol] + HCO3- [cytosol] + thromboxane B2 [extracellular] → glutathionyl-leukotriene C4 [extracellular] + HCO3- [extracellular] + thromboxane B2 [cytosol]
   Genes: SLCO1B1
   Evidence: PMID 14579113, 11076396 Closed in the default model.

315. Transport of Thromboxane B2 (MAR01316)
   thromboxane B2 [cytosol] → thromboxane B2 [endoplasmic reticulum] Closed in the default model.

316. Transport of Thromboxane B2 (MAR10407)
   ATP [cytosol] + H2O [cytosol] + thromboxane B2 [cytosol] → ADP [cytosol] + H+ [cytosol] + Pi [cytosol] + thromboxane B2 [extracellular]
   Evidence: PMID 15070098 Closed in the default model.

317. MAR06146
   HCO3- [cytosol] + S-glutathionyl-2-4-dinitrobenzene [cytosol] + thromboxane B2 [extracellular] → HCO3- [extracellular] + S-glutathionyl-2-4-dinitrobenzene [extracellular] + thromboxane B2 [cytosol]
   Genes: SLCO1B1
   Evidence: PMID 14579113, 11076396 Closed in the default model.

318. MAR06147
   HCO3- [cytosol] + S-glutathionyl-ethacrynic acid [cytosol] + thromboxane B2 [extracellular] → HCO3- [extracellular] + S-glutathionyl-ethacrynic acid [extracellular] + thromboxane B2 [cytosol]
   Genes: SLCO1B1
   Evidence: PMID 14579113, 11076396 Closed in the default model.

319. MAR06106
   GSH [cytosol] + HCO3- [cytosol] + leukotriene E4 [extracellular] → GSH [extracellular] + HCO3- [extracellular] + leukotriene E4 [cytosol]
   Genes: SLCO1B1
   Evidence: PMID 11076394, 11076396, 14579113 Closed in the default model.